Path2Models BMID000000142814: Glycine, serine and threonine metabolism
Organism: Escherichia coli APEC O78
31 reactions and 35 genes.
The model assigns no subsystems; reactions are grouped by the KEGG pathway of their KEGG reaction, so a group may be only a fragment of its pathway. Arrows are two-way because the pipeline did not curate directions.

reaction | equation | compartment | EC | gene rule | PMID
ATP:L-aspartate 4-phosphotransferase | ATP + L-aspartate(1-) <=> 4-phosphonato-L-aspartic acid(2-) + ADP | intracellular | 2.7.2.4 | APECO78_00485 or APECO78_00920 or APECO78_03465 | -
L-Aspartate-4-semialdehyde:NADP+ oxidoreductase (phosphorylating) | H(+) + 4-phosphonato-L-aspartic acid(2-) + NADPH <=> L-aspartate 4-semialdehyde + NADP(+) + phosphate | intracellular | 1.2.1.11 | APECO78_20960 | -
L-Homoserine:NAD+ oxidoreductase | H(+) + NADH(2-) + L-aspartate 4-semialdehyde <=> L-homoserine zwitterion + NAD(+) | intracellular | 1.1.1.3 | APECO78_00485 or APECO78_03465 | -
ATP:L-homoserine O-phosphotransferase | H(+) + O-phosphonato-L-homoserine(2-) + ADP <=> ATP + L-homoserine zwitterion | intracellular | 2.7.1.39 | APECO78_03470 | -
L-homoserine:NADP+ oxidoreductase | H(+) + L-aspartate 4-semialdehyde + NADPH <=> L-homoserine zwitterion + NADP(+) | intracellular | 1.1.1.3 | APECO78_00485 or APECO78_03465 | -
p-Cumic alcohol:NADP+ oxidoreductase | H2O + betaine aldehyde + NADP(+) <=> 2 H(+) + betaine + NADPH | intracellular | 1.2.1.8 | APECO78_05085 | -
p-cumic alcohol:NAD+ oxidoreductase | H2O + betaine aldehyde + NAD(+) <=> 2 H(+) + NADH(2-) + betaine | intracellular | 1.2.1.3, 1.2.1.8 | APECO78_05085 | -
Trimethylaminoacetate:L-homosysteine S-methyltransferase | homocysteine zwitterion + betaine <=> N,N-dimethylglycine zwitterion + L-methionine zwitterion | intracellular | 2.1.1.5 | APECO78_00840 or APECO78_22975 | -
3-Phospho-D-glycerate:NAD+ 2-oxidoreductase | H(+) + NADH(2-) + 3-phospho-hydroxypyruvate <=> 3-phospho-D-glycerate + NAD(+) | intracellular | 1.1.1.95 | APECO78_18275 | -
2-Phospho-D-glycerate 2,3-phosphomutase | 3-phospho-D-glycerate <=> 2-phospho-D-glycerate | intracellular | 5.4.2.1, 5.4.2.4 | APECO78_03425 or APECO78_07270 or APECO78_21905 | -
ATP:(R)-glycerate 3-phosphotransferase | H(+) + 3-phospho-D-glycerate + ADP <=> D-glycerate + ATP | intracellular | 2.7.1.31 | APECO78_06065 or APECO78_19455 | -
D-Glycerate:NAD+ 2-oxidoreductase | H(+) + NADH(2-) + 3-hydroxypyruvate <=> D-glycerate + NAD(+) | intracellular | 1.1.1.26, 1.1.1.29, 1.1.1.79, 1.1.1.81 | APECO78_09135 | -
D-Glycerate:NADP+ 2-oxidoreductase | H(+) + 3-hydroxypyruvate + NADPH <=> D-glycerate + NADP(+) | intracellular | 1.1.1.79, 1.1.1.81, 1.1.1.92 | APECO78_09135 | -
L-threonine:NAD+ oxidoreductase | 2 H(+) + NADH(2-) + L-2-amino-3-oxobutanoate <=> L-threonine zwitterion + NAD(+) | intracellular | 1.1.1.103 | APECO78_21925 | -
dihydrolipoylprotein:NAD+ oxidoreductase | H(+) + NADH(2-) + lipoylprotein <=> dihydrolipoylprotein + NAD(+) | intracellular | 1.8.1.4 | APECO78_04020 | -
S-aminomethyldihydrolipoylprotein:(6S)-tetrahydrofolate aminomethyltransferase (ammonia-forming) | NH4(+) + dihydrolipoylprotein + (6R)-5,10-methylenetetrahydrofolate <=> (6S)-5,6,7,8-tetrahydrofolate + S(8)-aminomethyldihydrolipoylprotein | intracellular | 2.1.2.10 | APECO78_18240 or APECO78_16485 | -
glycine:lipoylprotein oxidoreductase (decarboxylating and acceptor-aminomethylating) | CO(2) + S(8)-aminomethyldihydrolipoylprotein <=> glycine + lipoylprotein | intracellular | 1.4.4.2 | APECO78_18230 | -
L-Allothreonine acetaldehyde-lyase | glycine + acetaldehyde <=> L-allothreonine zwitterion | intracellular | 4.1.2.48, 4.1.2.49, 4.1.2.5 | APECO78_08125 | -
5,10-Methylenetetrahydrofolate:glycine hydroxymethyltransferase | (6R)-5,10-methylenetetrahydrofolate + H2O + glycine <=> L-serine + (6S)-5,6,7,8-tetrahydrofolate | intracellular | 2.1.2.1 | APECO78_16485 or APECO78_18240 | -
O-phospho-L-serine phosphohydrolase | H2O + O-phospho-L-serine <=> L-serine + phosphate | intracellular | 3.1.3.2, 3.1.3.26, 3.1.3.3, 3.1.3.8 | APECO78_03390 | -
L-serine ammonia-lyase | NH4(+) + pyruvate <=> L-serine | intracellular | 4.2.1.13, 4.3.1.15, 4.3.1.17, 4.3.1.19 | APECO78_12870 or APECO78_17605 or APECO78_19395 or APECO78_19420 or APECO78_22705 | -
CDP-diacylglycerol:L-serine 3-phosphatidyltransferase | H(+) + CMP + 3-sn-phosphatidyl-L-serine <=> a CDP-diacylglycerol + L-serine | intracellular | 2.7.8.8 | APECO78_16670 | -
L-serine hydro-lyase [adding 1-C-(indol-3-yl)glycerol 3-phosphate; L-tryptophan and glyceraldehyde-3-phosphate-forming] | H2O + D-glyceraldehyde 3-phosphate + L-tryptophan zwitterion <=> L-serine + (1S,2R)-1-C-(indol-3-yl)glycerol 3-phosphate(2-) | intracellular | 4.2.1.20 | APECO78_10165 or APECO78_10170 | -
L-Serine:glyoxylate aminotransferase | L-serine + glyoxylate <=> glycine + 3-hydroxypyruvate | intracellular | 2.6.1.45 | APECO78_16485 | -
L-threonine acetaldehyde-lyase (glycine-forming) | glycine + acetaldehyde <=> L-threonine zwitterion | intracellular | 4.1.2.48, 4.1.2.5 | APECO78_08125 | -
L-threonine ammonia-lyase (2-oxobutanoate-forming) | NH4(+) + 2-oxobutanoate <=> L-threonine zwitterion | intracellular | 4.3.1.19 | APECO78_19420 or APECO78_22705 | -
O-phospho-L-homoserine phosphate-lyase (adding water;L-threonine-forming) | O-phosphonato-L-homoserine(2-) + H2O <=> L-threonine zwitterion + phosphate | intracellular | 4.2.3.1, 4.2.99.2 | APECO78_03475 | -
Acetyl-CoA:glycine C-acetyltransferase | H(+) + CoA + L-2-amino-3-oxobutanoate <=> acetyl-CoA(4-) + glycine | intracellular | 2.3.1.29, 2.3.1.37 | APECO78_21930 | -
3-Phosphoserine:2-oxoglutarate aminotransferase | 2-oxoglutarate + O-phospho-L-serine <=> 3-phospho-hydroxypyruvate + L-glutamate | intracellular | 2.6.1.52 | APECO78_08515 | -
D-serine ammonia-lyase | NH4(+) + pyruvate <=> D-serine zwitterion | intracellular | 4.3.1.18 | APECO78_15585 | -
aminoacetone:oxygen oxidoreductase(deaminating) | NH4(+) + hydrogen peroxide + methylglyoxal <=> ammonioacetone + H2O + dioxygen | intracellular | 1.4.3.21, 1.4.3.4 | APECO78_10665 | -

Genes: APECO78_03425, APECO78_07270, APECO78_21905, APECO78_05085, APECO78_06065, APECO78_19455, APECO78_18275, APECO78_08125, APECO78_00485, APECO78_00920, APECO78_03465, APECO78_08515, APECO78_03390, APECO78_16485, APECO78_18240, APECO78_19420, APECO78_22705, APECO78_03475, APECO78_21925, APECO78_21930, APECO78_20960, APECO78_12870, APECO78_17605, APECO78_19395, APECO78_03470, APECO78_18230, APECO78_15585, APECO78_09135, APECO78_10665, APECO78_04020, APECO78_16670, APECO78_10165, APECO78_10170, APECO78_00840, APECO78_22975